A KEGG organism pathway
Organism: Salmonella enterica subsp. enterica serovar Gallinarum/pullorum CDC1983-67 (Prokaryotes > Bacteria > Enterobacteria > Salmonella)
The steps and any description are KEGG's general ones. This genome's genes are matched to them by orthology.

## Reactions
L-Aspartate => L-Asparagine. ATP + L-Aspartate + Ammonia <=> AMP + Diphosphate + L-Asparagine (R00483, EC 6.3.1.1). Catalysed by aspartate--ammonia ligase: asnA (SPUCDC_3676).
L-Asparagine => L-Aspartate. L-Asparagine + H2O <=> L-Aspartate + Ammonia (R00485, EC 3.5.1.1). Catalysed by L-asparaginase: ansA (SPUCDC_1108), ansB (SPUCDC_3094), SPUCDC_3961; L-asparaginase / beta-aspartyl-peptidase: ybiK (SPUCDC_2110).
3-Cyano-L-alanine => gamma-Glutamyl-beta-cyanoalanine. 3-Cyano-L-alanine + L-Glutamate <=> gamma-Glutamyl-beta-cyanoalanine + H2O (R03970, EC 2.3.2.2). Catalysed by gamma-glutamyltranspeptidase / glutathione hydrolase: ggt (SPUCDC_4014).
3-Aminopropiononitrile => gamma-Glutamyl-beta-aminopropiononitrile. 3-Aminopropiononitrile + L-Glutamate <=> gamma-Glutamyl-beta-aminopropiononitrile + H2O (R03971, EC 2.3.2.2). Catalysed by gamma-glutamyltranspeptidase / glutathione hydrolase: ggt.
Dhurrin => (S)-4-Hydroxymandelonitrile. Dhurrin + H2O <=> (S)-4-Hydroxymandelonitrile + beta-D-Glucose (R10035, EC 3.2.1.21). Catalysed by beta-glucosidase: bglX (SPUCDC_0725).
Glycine <=> L-Serine. 5,10-Methylenetetrahydrofolate + Glycine + H2O <=> Tetrahydrofolate + L-Serine (R00945, EC 2.1.2.1). Catalysed by glycine hydroxymethyltransferase: glyA (SPUCDC_0320), SPUCDC_3540.
Prunasin => Mandelonitrile. Prunasin + H2O <=> Mandelonitrile + D-Glucose (R02558, EC 3.2.1.21). Catalysed by beta-glucosidase: bglX.
Amygdalin => Prunasin. Prunasin + D-Glucose <=> Amygdalin + H2O (R02985, EC 3.2.1.21). Catalysed by beta-glucosidase: bglX.
Lotaustralin => (2R)-2-Hydroxy-2-methylbutanenitrile. Lotaustralin + H2O <=> (2R)-2-Hydroxy-2-methylbutanenitrile + beta-D-Glucose (R10039, EC 3.2.1.21). Catalysed by beta-glucosidase: bglX.
Linamarin => Acetone cyanohydrin. Linamarin + H2O <=> Acetone cyanohydrin + beta-D-Glucose (R10040, EC 3.2.1.21). Catalysed by beta-glucosidase: bglX.

## Compounds on the reference map, across all species
Ammonia; Glycine; L-Aspartate; L-Serine; L-Phenylalanine; L-Tyrosine; L-Cysteine; L-Asparagine; L-Valine; Glutamate; L-Isoleucine; Formamide; Mandelonitrile; Prunasin; Hydrogen cyanide; Alanine; Linamarin; 3-Cyano-L-alanine; Acetone cyanohydrin; N-Hydroxy-L-tyrosine; (E)-2-Methylpropanal oxime; (S)-4-Hydroxymandelonitrile; (E)-4-Hydroxyphenylacetaldoxime; Dhurrin; 3-Aminopropiononitrile; gamma-Glutamyl-beta-cyanoalanine; alpha-Aminopropiononitrile; gamma-Amino-gamma-cyanobutanoate; gamma-Glutamyl-beta-aminopropiononitrile; Amygdalin; Lotaustralin; N,N-Dihydroxy-L-tyrosine; Phenylacetonitrile; (Z)-Phenylacetaldehyde oxime; (2R)-2-Hydroxy-2-methylbutanenitrile; (E)-2-Methylbutanal oxime; N-Hydroxy-L-phenylalanine; (E)-Phenylacetaldoxime; N,N-Dihydroxy-L-phenylalanine; N-Hydroxy-L-isoleucine; N,N-Dihydroxy-L-isoleucine; (Z)-2-Methylbutanal oxime; N-Hydroxy-L-valine; N,N-Dihydroxy-L-valine; (Z)-2-Methylpropanal oxime

This pathway is Cyanoamino acid metabolism - Salmonella enterica subsp. enterica serovar Gallinarum/pullorum CDC1983-67.
KEGG pathway sega00460
Class: Metabolism > Metabolism of other amino acids

## Related pathways
Alanine, aspartate and glutamate metabolism; Glycine, serine and threonine metabolism; Cysteine and methionine metabolism; Valine, leucine and isoleucine biosynthesis; Tyrosine metabolism; Phenylalanine metabolism; beta-Alanine metabolism; Selenocompound metabolism; D-Amino acid metabolism; Glutathione metabolism; Nitrogen metabolism
